# Phosphatidylcholine Biosynthesis PC(18:1(11Z)/18:1(9Z)) (SMP0086896, PW087915)

Organism: Rattus norvegicus
Category: Metabolite Pathway / Metabolic

## Summary
Phosphatidylcholines (PC) are a class of phospholipids that incorporate a phosphocholine headgroup into a diacylglycerol backbone. They are the most abundant phospholipid in eukaryotic cell membranes and has both structural and signalling roles. In eukaryotes, there exist two phosphatidylcholine biosynthesis pathways: the Kennedy pathway and the methylation pathway. The Kennedy pathway begins with the direct phosphorylation of free choline into phosphocholine followed by conversion into CDP-choline and subsequently phosphatidylcholine. It is the major synthesis route in animals. The methylation pathway involves the 3 successive methylations of phosphatidylethanolamine to form phosphatidylcholine. The first reaction of the Kennedy pathway involves the cytosol-localized enzyme choline/ethanolamine kinase catalyzing the conversion of choline into phosphocholine. Second, choline-phosphate cytidylyltransferase, localized to the endoplasmic reticulum membrane, catalyzes the conversion of phosphocholine to CDP-choline. Last, choline/ethanolaminephosphotransferase catalyzes phosphatidylcholine biosynthesis from CDP-choline. It requires either magnesium or manganese ions as cofactors. A parallel Kennedy pathway forms phosphatidylethanolamine from ethanolamine - the only difference being a different enzyme, ethanolamine-phosphate cytidylyltransferase, catalyzing the second step. Phosphatidylethanolamine is also synthesized from phosphatidylserine in the mitochondrial membrane by phosphatidylserine decarboxylase. Phosphatidylethanolamine funnels into the methylation pathway in which phosphatidylethanolamine N-methyltransferase (PEMT) then catalyzes three sequential N-methylation steps to convert phosphatidylethanolamine to phosphatidylcholine. PEMT uses S-adenosyl-L-methionine as a methyl donor.

## Proteins
Phosphatidylethanolamine N-methyltransferase (Pemt, Q08388); Phosphatidylserine decarboxylase proenzyme, mitochondrial (Pisd, D3ZAW2); Choline-phosphate cytidylyltransferase A (Pcyt1a, P19836); Ethanolamine-phosphate cytidylyltransferase (Pcyt2, O88637); Choline kinase alpha (Chka, Q01134); Cholinephosphotransferase 1 (Chpt1, Q66H21)

## Metabolites
Adenosine diphosphate; Adenosine triphosphate; CDP-Choline; CDP-Ethanolamine; Carbon dioxide; Choline; Cytidine monophosphate; Cytidine triphosphate; DG(18:1(11Z)/18:1(9Z)/0:0); Ethanolamine; Hydrogen Ion; O-Phosphoethanolamine; PC(18:1(11Z)/18:1(9Z)); PE(18:1(11Z)/18:1(9Z)); PE-NMe(18:1(11Z)/18:1(9Z)); PE-NMe2(18:1(11Z)/18:1(9Z)); PS(18:1(11Z)/18:1(9Z)); Phosphorylcholine; Pyrophosphate; S-Adenosylhomocysteine; S-Adenosylmethionine

## Reactions and transport
1. PS(18:1(11Z)/18:1(9Z)) => PE(18:1(11Z)/18:1(9Z)) + Carbon dioxide; catalysed by Phosphatidylserine decarboxylase proenzyme, mitochondrial (Pisd)
2. Transport: PE(18:1(11Z)/18:1(9Z)) [Endoplasmic Reticulum Membrane] => PE(18:1(11Z)/18:1(9Z)) [Mitochondrial membrane]
3. Transport: PE(18:1(11Z)/18:1(9Z)) [Mitochondrial Inner Membrane] => PE(18:1(11Z)/18:1(9Z)) [Mitochondrial membrane]
4. PE(18:1(11Z)/18:1(9Z)) + S-Adenosylmethionine => S-Adenosylhomocysteine + PE-NMe(18:1(11Z)/18:1(9Z)); catalysed by Phosphatidylethanolamine N-methyltransferase (Pemt)
5. PE-NMe(18:1(11Z)/18:1(9Z)) + S-Adenosylmethionine => S-Adenosylhomocysteine + PE-NMe2(18:1(11Z)/18:1(9Z)); catalysed by Phosphatidylethanolamine N-methyltransferase (Pemt); EC 2.1.1.71
6. PE-NMe2(18:1(11Z)/18:1(9Z)) + S-Adenosylmethionine => S-Adenosylhomocysteine + PC(18:1(11Z)/18:1(9Z)); catalysed by Phosphatidylethanolamine N-methyltransferase (Pemt); EC 2.1.1.71
7. Transport: PC(18:1(11Z)/18:1(9Z)) [Endoplasmic Reticulum Membrane] => PC(18:1(11Z)/18:1(9Z)) [Mitochondrial membrane]
8. Ethanolamine + Adenosine triphosphate => Adenosine diphosphate + Hydrogen Ion + O-Phosphoethanolamine; catalysed by Choline/ethanolamine kinase (Chka); EC 2.7.1.82
9. Cytidine triphosphate + O-Phosphoethanolamine => CDP-Ethanolamine + Pyrophosphate; catalysed by Ethanolamine-phosphate cytidylyltransferase (Pcyt2); EC 2.7.7.14
10. CDP-Ethanolamine + DG(18:1(11Z)/18:1(9Z)/0:0) => Cytidine monophosphate + PE(18:1(11Z)/18:1(9Z)); catalysed by Cholinephosphotransferase 1 (Chpt1)
11. Choline + Adenosine triphosphate => Adenosine diphosphate + Phosphorylcholine; catalysed by Choline/ethanolamine kinase (Chka)
12. Cytidine triphosphate + Phosphorylcholine => CDP-Choline + Pyrophosphate; catalysed by Choline-phosphate cytidylyltransferase (Pcyt1a); EC 2.7.7.15
13. DG(18:1(11Z)/18:1(9Z)/0:0) + CDP-Choline => Cytidine monophosphate + PC(18:1(11Z)/18:1(9Z)) + Hydrogen Ion; catalysed by Cholinephosphotransferase 1 (Chpt1)

## References
PMID 10493918, PMID 15489334, PMID 22673903, PMID 2166941, PMID 8381041